Bacteroides caccae ATCC 43185 (hariszaf/metabolic_toy_model): Terpenoid backbone biosynthesis
Organism: Bacteroides caccae ATCC 43185
10 reactions and 8 genes.

- Glyceraldehyde 3-phosphate + H+ + pyruvate => CO2 + 1-deoxy-D-xylulose 5-phosphate in the cytoplasm. 1-deoxy-D-xylulose 5-phosphate synthase (EC 2.2.1.7), encoded by 411901.7.peg.1621 or 411901.7.peg.2323.
- 1-deoxy-D-xylulose 5-phosphate + H+ + NADPH <=> 2-C-methyl-D-erythritol 4-phosphate + NADP+ in the cytoplasm. 1-deoxy-D-xylulose reductoisomerase, reversible, encoded by 411901.7.peg.3549.
- 2-C-methyl-D-erythritol 4-phosphate + CTP + H+ => 4-(cytidine 5-diphospho)-2-C-methyl-D-erythritol + Diphosphate in the cytoplasm. 2-C-methyl-D-erythritol 4-phosphate cytidylyltransferase (EC 2.7.7.60), encoded by 411901.7.peg.3217.
- 4-(cytidine 5-diphospho)-2-C-methyl-D-erythritol + ATP => 2-phospho-4-(cytidine 5-diphospho)-2-C-methyl-D-erythritol + ADP + H+ in the cytoplasm. 4-(cytidine 5-diphospho)-2-C-methyl-D-erythritol kinase (EC 2.7.1.148), encoded by 411901.7.peg.825.
- 2-phospho-4-(cytidine 5-diphospho)-2-C-methyl-D-erythritol => 2-C-methyl-D-erythritol 2,4-cyclodiphosphate + CMP in the cytoplasm. 2-C-methyl-D-erythritol 2,4-cyclodiphosphate synthase (EC 4.6.1.12), encoded by 411901.7.peg.3188.
- 2-C-methyl-D-erythritol 2,4-cyclodiphosphate + NADH => 1-hydroxy-2-methyl-2-(E)-butenyl 4-diphosphate + H2O + NAD+ in the cytoplasm. 2C-methyl-D-erythritol 2,4 cyclodiphosphate dehydratase, encoded by 411901.7.peg.305.
- 1-hydroxy-2-methyl-2-(E)-butenyl 4-diphosphate + H+ + NADH => Dimethylallyl diphosphate + H2O + NAD+ in the cytoplasm. 1-hydroxy-2-methyl-2-(E)-butenyl 4-diphosphate reductase (dmpp) (EC 1.17.1.2), encoded by 411901.7.peg.2971.
- 1-hydroxy-2-methyl-2-(E)-butenyl 4-diphosphate + H+ + NADPH <=> Dimethylallyl diphosphate + H2O + NADP+ in the cytoplasm. 4-hydroxy-3-methylbut-2-enyl diphosphate reductase (NADP), reversible, encoded by 411901.7.peg.2971.
- 1-hydroxy-2-methyl-2-(E)-butenyl 4-diphosphate + H+ + NADH => H2O + Isopentenyl diphosphate + NAD+ in the cytoplasm. 1-hydroxy-2-methyl-2-(E)-butenyl 4-diphosphate reductase (ipdp) (EC 1.17.1.2), encoded by 411901.7.peg.2971.
- 1-hydroxy-2-methyl-2-(E)-butenyl 4-diphosphate + H+ + NADPH => H2O + Isopentenyl diphosphate + NADP+ in the cytoplasm. isopentenyl-diphosphateNAD(P)+ oxidoreductase, encoded by 411901.7.peg.2971.